Model Exported from COBRA Toolbox (CarolinSchulte/bacteroid-metabolism): Glycogen metabolism
Organism: an organism or community that the file does not name
3 reactions and 6 genes.

reaction | equation | compartment | EC | gene rule | PMID
rxn00695: ATP:alpha-D-glucose-1-phosphate adenylyltransferase | ATP + H+ + Glucose-1-phosphate -> PPi + ADPglucose | cytosol_0 | 2.7.7.27 | RL_RS21230 | -
rxn08615: glycogen synthase (ADPGlc) | 13 ADPglucose -> 13 ADP + 13 H+ + Glycogen | cytosol_0 | 2.4.1.21 | RL_RS21235 and (RL_RS21225 or RL_RS36465) | -
rxn05740: 1,4-alpha-glucan-debranching enzyme | 13 Phosphate + Glycogen -> 13 Glucose-1-phosphate | cytosol_0 | 2.4.1.1 | RL_RS21220 and RL_RS21245 | -

Genes: RL_RS21230, RL_RS21220, RL_RS21245, RL_RS21235, RL_RS21225, RL_RS36465